AGORA2 Staphylococcus aureus subsp aureus IS 189: Pentose phosphate pathway
Organism: Staphylococcus aureus subsp aureus IS 189
20 reactions and 19 genes.

1. Deoxyribokinase (DRBK), EC 2.7.1.15
   ATP + 2-deoxy-D-ribose → 2-deoxy-D-ribose 5-phosphate(2-) + ADP + H+  (cytosol)
   Genes: IS189_2160

2. 2-Deoxy-D-ribose-5-phosphate acetaldehyde-lyase (DRPAr), EC 4.1.2.4
   2-deoxy-D-ribose 5-phosphate(2-) ⇌ Acetaldehyde + Glyceraldehyde 3-phosphate  (cytosol)
   Genes: IS189_0575 or IS189_2008

3. Transaldolase (TALA), EC 2.2.1.2
   Glyceraldehyde 3-phosphate + Sedoheptulose 7-phosphate ⇌ D-Erythrose 4-phosphate + D-Fructose 6-phosphate  (cytosol)
   Genes: 904787.3.1231_41.peg

4. Sedoheptulose 1,7-bisphosphate D-glyceraldehyde-3-phosphate-lyase (FBA3), EC 4.1.2.13
   Sedoheptulose 1,7-bisphosphate ⇌ Dihydroxyacetone phosphate + D-Erythrose 4-phosphate  (cytosol)
   Genes: IS189_1996 or IS189_1555

5. Transketolase (TKT2), EC 2.2.1.1
   D-Erythrose 4-phosphate + D-xylulose 5-phosphate(2-) ⇌ D-Fructose 6-phosphate + Glyceraldehyde 3-phosphate  (cytosol)
   Genes: 904787.3.2528_42.peg

6. Transketolase (TKT1), EC 2.2.1.1
   alpha-D-Ribose 5-phosphate + D-xylulose 5-phosphate(2-) ⇌ Glyceraldehyde 3-phosphate + Sedoheptulose 7-phosphate  (cytosol)
   Genes: 904787.3.2528_42.peg

7. ATPSedoheptulose 7-phosphate 1-phosphotransferase (PFK_3), EC 2.7.1.11
   ATP + Sedoheptulose 7-phosphate → ADP + H+ + Sedoheptulose 1,7-bisphosphate  (cytosol)
   Genes: IS189_1732

8. 2-Deoxy-D-Ribose 1-Phosphate 1, 5-Phosphomutase Ec:5.4.2.7 (r0570)
   2-Deoxy-D-ribose 1-phosphate ⇌ 2-deoxy-D-ribose 5-phosphate(2-)  (cytosol)
   Genes: IS189_0574

9. glucose 6-phosphate dehydrogenase (G6PDH2)
   D-Glucose 6-phosphate + NADP+ → 6-phospho-D-glucono-1,5-lactone + H+ + NADPH  (cytosol)
   Genes: IS189_1158

10. 6-Phosphogluconolactonase (PGL), EC 3.1.1.31
   6-phospho-D-glucono-1,5-lactone + H2O → 6-Phospho-D-gluconate + H+  (cytosol)
   Genes: 904787.3.2628_32.peg

11. Phosphogluconate Dehydrogenase (GND), EC 1.1.1.351, 1.1.1.44
   6-Phospho-D-gluconate + NADP+ → CO2 + NADPH + D-ribulose 5-phosphate(2-)  (cytosol)
   Genes: 904787.3.2900_18.peg

12. Ribulose 5-Phosphate 3-Epimerase (RPE), EC 5.1.3.1
   D-ribulose 5-phosphate(2-) ⇌ D-xylulose 5-phosphate(2-)  (cytosol)
   Genes: IS189_1354

13. Ribose-5-Phosphate Isomerase (RPI), EC 5.3.1.6
   alpha-D-Ribose 5-phosphate ⇌ D-ribulose 5-phosphate(2-)  (cytosol)
   Genes: IS189_0673

14. gluconokinase (GNK), EC 2.7.1.12
   ATP + D-gluconate → 6-Phospho-D-gluconate + ADP + H+  (cytosol)
   Genes: IS189_1432

15. Phosphopentomutase (PPM), EC 5.4.2.-, 5.4.2.2, 5.4.2.7
   alpha-D-Ribose 1-phosphate ⇌ alpha-D-Ribose 5-phosphate  (cytosol)
   Genes: IS189_0574

16. Phosphoribosylpyrophosphate Synthetase (PRPPS), EC 2.7.6.1
   ATP + alpha-D-Ribose 5-phosphate ⇌ AMP + H+ + 5-Phospho-alpha-D-ribose 1-diphosphate  (cytosol)
   Genes: IS189_3033

17. Ribokinase (RBK), EC 2.7.1.15
   ATP + D-ribose → ADP + H+ + alpha-D-Ribose 5-phosphate  (cytosol)
   Genes: IS189_2160

18. D-Ribulokinase (RBK_D), EC 2.7.1.47
   ATP + D-ribulose → ADP + H+ + D-ribulose 5-phosphate(2-)  (cytosol)
   Genes: IS189_2422

19. L-ribulokinase (L-ribulose) (RBK_L1), EC 2.7.1.16
   ATP + L-Ribulose → ADP + H+ + L-Ribulose 5-phosphate  (cytosol)
   Genes: IS189_2422

20. Xylitol Dehydrogenase (D-Xyulose-Forming) (XYLTD_Dr), EC 1.1.1.9
   NAD+ + xylitol ⇌ H+ + NADH + D-xylulose  (cytosol)
   Genes: IS189_2178 or IS189_2173